AGORA2 Helicobacter pylori GAM121Aii: Ubiquinone and other terpenoid-quinone biosynthesis
Organism: Helicobacter pylori GAM121Aii
19 reactions and 8 genes.
Reactions are grouped by the subsystem they have in other AGORA2 strains.

1. S-adenosylmethione:2-demthylmenaquinone methyltransferase (menaquinone 8)
   2-Demethylmenaquinone 8 + S-Adenosyl-L-methionine ⇌ S-Adenosyl-L-homocysteine + H+ + Menaquinone 8  (cytoplasm)
   Genes: 1159030.3.388.peg

2. Chorismate dehydratase
   chorismate → 3-[(1-Carboxyvinyl)oxy]benzoate + H2O  (cytoplasm)
   Genes: 1159030.3.1442.peg

3. Aminodeoxyfutalosine synthase
   3-[(1-Carboxyvinyl)oxy]benzoate + S-Adenosyl-L-methionine + H2O → 6-Amino-6-deoxyfutalosine + Bicarbonate + L-methionine  (cytoplasm)
   Genes: 1159030.3.451.peg

4. Aminodeoxyfutalosine deaminase
   6-Amino-6-deoxyfutalosine + H2O → Futalosinate + Ammonium  (cytoplasm)
   Genes: 1159030.3.540.peg

5. Futalosine hydrolase
   Futalosinate + H2O → Dehypoxanthine futalosinate + Hypoxanthine  (cytoplasm)
   Genes: 1159030.3.540.peg

6. Dehypoxanthine futalosine:S-adenosyl-L-methionine oxidoreductase (cyclizing)
   S-Adenosyl-L-methionine + Dehypoxanthine futalosinate → Cyclic dehypoxanthine futalosine + 5-Deoxyadenosine + H+ + L-methionine  (cytoplasm)
   Genes: 1159030.3.453.peg

7. 1,4-dihydroxy-6-naphthoate synthase (predicted reaction)
   Cyclic dehypoxanthine futalosine → 1,4-dihydroxy-6-naphthoate + D-Glyceraldehyde  (cytoplasm)
   Genes: 1159030.3.1071.peg

8. 1,4-dihydroxy-6-naphthoate octaprenyltransferase (predicted reaction)
   1,4-dihydroxy-6-naphthoate + H+ + all-trans-Octaprenyl diphosphate → 2-Demethylmenaquinol 8 + CO2 + Diphosphate  (cytoplasm)
   Genes: 1159030.3.600.peg or 1159030.3.1264.peg

9. S-adenosylmethione:2-demthylmenaquinole methyltransferase (menaquinone 8), EC 2.1.1.163
   2-Demethylmenaquinol 8 + S-Adenosyl-L-methionine → S-Adenosyl-L-homocysteine + H+ + Menaquinol 8  (cytoplasm)

10. Aminodeoxyfutalosine nucleosidase
   6-Amino-6-deoxyfutalosine + H2O → Adenine + Dehypoxanthine futalosinate + H+  (cytoplasm)
   Genes: 1159030.3.540.peg

11. Chorismate pyruvate lyase, EC 4.1.3.40
   chorismate → 4-hydroxybenzoate + Pyruvate  (cytoplasm)

12. Hydroxybenzoate octaprenyltransferase, EC 2.5.1.39
   4-hydroxybenzoate + all-trans-Octaprenyl diphosphate → 3-Octaprenyl-4-hydroxybenzoate + Diphosphate  (cytoplasm)

13. Octaprenyl-hydroxybenzoate decarboxylase, EC 4.1.1.-
   3-Octaprenyl-4-hydroxybenzoate + H+ → 2-Octaprenylphenol + CO2  (cytoplasm)

14. 2-Octaprenylphenol hydroxylase (anaerobic)
   2-Octaprenylphenol + 2 ATP + 3 H2O + NAD+ → 2-Octaprenyl-6-hydroxyphenol + 2 ADP + 3 H+ + NADH + 2 phosphate  (cytoplasm)

15. 2-octaprenyl-6-hydroxyphenol methylase, EC 2.1.1.222, 2.1.1.64
   2-Octaprenyl-6-hydroxyphenol + S-Adenosyl-L-methionine → 2-Octaprenyl-6-methoxyphenol + S-Adenosyl-L-homocysteine + H+  (cytoplasm)

16. 2-octaprenyl-6-methoxyphenol hydroxylase (anaerobic), EC 1.14.13.-
   2-Octaprenyl-6-methoxyphenol + 2 ATP + 3 H2O + NAD+ → 2-Octaprenyl-6-methoxy-1,4-benzoquinol + 2 ADP + 3 H+ + NADH + 2 phosphate  (cytoplasm)

17. 2-Octaprenyl-6-methoxy-benzoquinol methylase, EC 2.1.1.201
   2-Octaprenyl-6-methoxy-1,4-benzoquinol + S-Adenosyl-L-methionine → 2-Octaprenyl-3-methyl-6-methoxy- 1,4-benzoquinol + S-Adenosyl-L-homocysteine + H+  (cytoplasm)

18. 2-Octaprenyl-3-methyl-6-methoxy-1,4-benzoquinol hydroxylase (anaerobic), EC 1.14.13.-
   2-Octaprenyl-3-methyl-6-methoxy- 1,4-benzoquinol + 2 ATP + 3 H2O + NAD+ → 2-Octaprenyl-3-methyl-5-hydroxy-6-methoxy-1,4-benzoquinol + 2 ADP + 3 H+ + NADH + 2 phosphate  (cytoplasm)

19. 3-Dimethylubiquinonol 3-methyltransferase, EC 2.1.1.64
   2-Octaprenyl-3-methyl-5-hydroxy-6-methoxy-1,4-benzoquinol + S-Adenosyl-L-methionine → S-Adenosyl-L-homocysteine + H+ + Ubiquinol-8  (cytoplasm)

Genes: 1159030.3.540.peg, 1159030.3.451.peg, 1159030.3.388.peg, 1159030.3.1442.peg, 1159030.3.600.peg, 1159030.3.1264.peg, 1159030.3.1071.peg, 1159030.3.453.peg